bin_026 (David-Lee86/min-com-choc): CDP-diacylglycerol biosynthesis II
Organism: an organism or community that the file does not name
4 reactions and 16 genes.

1. sn-Glycerol-3-phosphate:NAD+ 2-oxidoreductase (GLYC3PDEHYDROGBIOSYN-RXN)
   glycerone phosphate + NAD(P)H + H+ => sn-glycerol 3-phosphate + NAD(P)+  (cytosol)
   Genes: bin_026_contig238_13730_14749_-

2. Glycerol-3-phosphate O-acyltransferase (RXN-10462)
   an acyl-[acyl-carrier protein] + sn-glycerol 3-phosphate => a 2-lysophosphatidate + a soluble [acyl-carrier protein]  (cytosol)
   Genes: (bin_026_contig11_3023_3538_-) or (bin_026_contig220_1860_2207_-) or (bin_026_contig220_2227_2574_-) or (bin_026_contig11_3687_4142_-) or (bin_026_contig144_14271_14465_+) or (bin_026_contig11_2824_2949_-) or (bin_026_contig11_2064_2777_-) or (bin_026_contig317_9482_10039_-) or (bin_026_contig317_7694_9277_-) or (bin_026_contig11_4394_4645_-) or (bin_026_contig144_14583_14861_+)

3. 1-acylglycerol-3-phosphate O-acyltransferase (1-ACYLGLYCEROL-3-P-ACYLTRANSFER-RXN)
   an acyl-[acyl-carrier protein] + a 2-lysophosphatidate => a phosphatidate + a soluble [acyl-carrier protein]  (cytosol)
   Genes: (bin_026_contig441_9878_10327_-) or (bin_026_contig441_10329_10667_-)

4. CDP diglyceride pyrophosphorylase (CDPDIGLYSYN-RXN)
   CTP + a phosphatidate + H+ => a CDP-diacylglycerol + diphosphate  (cytosol)
   Genes: (bin_026_contig454_2282_2887_-) or (bin_026_contig454_2031_2381_-)